One subsystem of EMBL GEMs Escherichia coli UMN026, a genome-scale metabolic model of Escherichia coli UMN026: 15 reactions and 18 genes.
The model file names no subsystems; reactions are grouped by the subsystem or pathway that their identifiers have in BiGG, VMH, KEGG or MetaCyc, so a group may be only a fragment of its pathway.

1. 4-(2-Aminoethyl)-1,2-benzenediol:oxygen oxidoreductase(deaminating)(flavin-containing), EC 1.4.99.4
   Dopamine + H2O + O2 -> 3,4-Dihydroxyphenylacetaldehyde + Hydrogen peroxide + Ammonium  (periplasm)

2. Allantoinase, EC 3.5.2.5
   Allantoin + H2O -> Allantoate + H+  (cytosol)
   Genes: YP_002411315.1

3. Carbamate kinase, EC 2.7.2.2
   ATP + CO2 + Ammonium <-> ADP + Carbamoyl phosphate + 2 H+  (cytosol)
   Genes: YP_002411126.1 or YP_002411324.1 or YP_002413900.1

4. Cyanate aminohydrolase, EC 4.2.1.104
   Cyanate + 3 H+ + Bicarbonate -> 2 CO2 + Ammonium  (cytosol)
   Genes: YP_002411146.1

5. NADH:flavorubredoxin oxidoreductase, EC 1.7.1.14
   H+ + Nicotinamide adenine dinucleotide - reduced + 2 Nitric oxide -> H2O + Nitrous oxide + Nicotinamide adenine dinucleotide  (cytosol)
   Genes: YP_002413723.1 and YP_002413724.1

6. Nitrate reductase (Ubiquinol-8)
   Ubiquinol-8 [cytosol] + Nitrate [periplasm] -> Ubiquinone-8 [cytosol] + H2O [periplasm] + Nitrite [periplasm]
   Genes: YP_002413250.1 and YP_002413251.1 and YP_002413252.1 and YP_002413253.1 and YP_002413254.1

7. Nitrite Reductase (Ubiquinole-8, periplasm)
   3 Ubiquinol-8 [cytosol] + 2 H+ [periplasm] + Nitrite [periplasm] -> 3 Ubiquinone-8 [cytosol] + 2 H2O [periplasm] + Ammonium [periplasm]
   Genes: YP_002415211.1 and YP_002415212.1 and YP_002415213.1 and YP_002415214.1

8. Nitrite Reductase (Menaquinole-8, periplasm)
   3 Menaquinol 8 [cytosol] + 2 H+ [periplasm] + Nitrite [periplasm] -> 3 Menaquinone 8 [cytosol] + 2 H2O [periplasm] + Ammonium [periplasm]
   Genes: YP_002415211.1 and YP_002415212.1 and YP_002415213.1 and YP_002415214.1

9. Nitrate reductase (Menaquinol-8) (periplasm), EC 1.7.99.4
   Menaquinol 8 [cytosol] + Nitrate [periplasm] -> Menaquinone 8 [cytosol] + H2O [periplasm] + Nitrite [periplasm]
   Genes: YP_002413250.1 and YP_002413251.1 and YP_002413254.1

10. Nitric oxide dioxygenase, EC 1.14.12.17
   Nicotinamide adenine dinucleotide - reduced + 2 Nitric oxide + 2 O2 -> H+ + Nicotinamide adenine dinucleotide + 2 Nitrate  (cytosol)
   Genes: YP_002413574.1

11. Nitrate reductase (Cytochrome c) periplasmic
   4 H+ [cytosol] + Nitrate [cytosol] + 2 Ferrocytochrome C [cytosol] -> H2O [cytosol] + Nitrite [cytosol] + 2 H+ [periplasm] + 2 Ferricytochrome c [cytosol]

12. Nitric oxide dioxygenase, EC 1.14.12.17
   Nicotinamide adenine dinucleotide phosphate - reduced + 2 Nitric oxide + 2 O2 -> H+ + Nicotinamide adenine dinucleotide phosphate + 2 Nitrate  (cytosol)
   Genes: YP_002413574.1

13. Phenethylamine oxidase, EC 1.4.3.6
   H2O + O2 + Phenethylamine -> Hydrogen peroxide + Ammonium + Phenylacetaldehyde  (periplasm)

14. Tyramine:oxygen oxidoreductase(deaminating)(flavin-containing) (periplasm), EC 1.4.99.4
   H2O + O2 + Tyramine -> 4-Hydroxyphenylacetaldehyde + Hydrogen peroxide + Ammonium  (periplasm)

15. Ureidoglycolate hydrolase, EC 3.5.3.19
   2 H+ + H2O + (-)-Ureidoglycolate -> CO2 + Glyoxylate + 2 Ammonium  (cytosol)
   Genes: YP_002411309.1

Subsystem: Nitrogen metabolism